One carbon pool by folate in Lactiplantibacillus plantarum
Subsystem of Lactobacillus plantarum strain SRCM101060 (Tjmoutinho/Lactobacillus), a genome-scale metabolic model of Lactiplantibacillus plantarum. It holds 11 reactions and 7 genes.
The model file names no subsystems; reactions are grouped by the subsystem or pathway that their identifiers have in BiGG, VMH, KEGG or MetaCyc, so a group may be only a fragment of its pathway.

- NADP + 5-Methyltetrahydrofolate ⇌ NADPH + H+ + 5-10-Methylenetetrahydrofolate in the cytosol. 5-methyltetrahydrofolate:NADP+ oxidoreductase (EC 1.5.1.20), encoded by 1590_._268_._peg_._2122.
- NADP + 5-10-Methylenetetrahydrofolate ⇌ NADPH + 5-10-Methenyltetrahydrofolate in the cytosol. 5,10-methylenetetrahydrofolate:NADP+ oxidoreductase (EC 1.5.1.5), encoded by 1590_._268_._peg_._2859 and 1590_._268_._peg_._2859.
- H2O + 5-10-Methenyltetrahydrofolate ⇌ H+ + 10-Formyltetrahydrofolate in the cytosol. 5,10-Methenyltetrahydrofolate 5-hydrolase(decyclizing) (EC 3.5.4.9), encoded by 1590_._268_._peg_._2367 or (1590_._268_._peg_._2859 and 1590_._268_._peg_._2859).
- ATP + Formate + Tetrahydrofolate ⇌ ADP + Phosphate + 10-Formyltetrahydrofolate in the cytosol. Formate:tetrahydrofolate ligase (ADP-forming) (EC 6.3.4.3), encoded by 1590_._268_._peg_._2367.
- 2 H+ + Tetrahydrofolate + N-Formyl-GAR ⇌ H2O + 5-10-Methenyltetrahydrofolate + GAR in the cytosol. rxn03005 (EC 2.1.2.2), encoded by 1590_._268_._peg_._1814.
- H2O + 5-10-Methenyltetrahydrofolate ⇌ H+ + 5-Formyltetrahydrofolate in the cytosol. S-Aminomethyldihydrolipoylprotein:(6S)-tetrahydrofolate aminomethyltransferase (ammonia-forming) (EC 2.1.2.10), encoded by 1590_._268_._peg_._1814.
- L-Glutamate + 5-Formyltetrahydrofolate ⇌ H+ + Tetrahydrofolate + N-Formyl-L-glutamate in the cytosol. 5-Formyltetrahydrofolate:L-glutamate N-formiminotransferase (EC 2.1.2.5), encoded by 1590_._268_._peg_._2875.
- NADP + Tetrahydrofolate ⇌ NADPH + H+ + Dihydrofolate in the cytosol. 5,6,7,8-Tetrahydrofolate:NADP+ oxidoreductase (EC 1.5.1.3), encoded by 1590_._268_._peg_._288.
- NADP + Dihydrofolate ⇌ NADPH + H+ + Folate in the cytosol. Dihydrofolate:NADP+ oxidoreductase (EC 1.5.1.3), encoded by 1590_._268_._peg_._288.
- ATP + 5-Formyltetrahydrofolate → ADP + Phosphate + 5-10-Methenyltetrahydrofolate in the cytosol. 5-Formyltetrahydrofolate cyclo-ligase (ADP-forming) (EC 6.3.3.2), encoded by 1590_._268_._peg_._2833.
- NAD + 5-Methyltetrahydrofolate ⇌ NADH + H+ + 5-10-Methylenetetrahydrofolate in the cytosol. 5-methyltetrahydrofolate:NAD+ oxidoreductase (EC 1.5.1.20), encoded by 1590_._268_._peg_._2122.